A KEGG organism pathway
Organism: Burkholderia thailandensis E264 (Prokaryotes > Bacteria > Betaproteobacteria > Burkholderia) (part 7 of 10)
Projected from a reference pathway through KEGG orthologs, so not all of it need apply to this organism.

Further reactions:
* N4-Acetylaminobutanal <=> 4-Acetamidobutanoate. N4-Acetylaminobutanal + NAD+ + H2O <=> 4-Acetamidobutanoate + NADH + H+ (R05050, EC 1.2.1.3). Catalysed by aldehyde dehydrogenase (NAD+): BTH_I0877, BTH_I2271.
* L-Tyrosine <=> 3,4-Dihydroxy-L-phenylalanine. L-Tyrosine + Oxygen <=> 3,4-Dihydroxy-L-phenylalanine + H2O (R00731, EC 1.14.18.1). Catalysed by tyrosinase: BTH_II0649.
* (S)-Malate <=> Pyruvate + CO2. (S)-Malate + NADP+ <=> Pyruvate + CO2 + NADPH + H+ (R00216, EC 1.1.1.40). Catalysed by malate dehydrogenase (oxaloacetate-decarboxylating)(NADP+): BTH_I1189, BTH_I3110.
* 1-Acyl-sn-glycerol 3-phosphate <=> Phosphatidate. Phosphatidate + CoA <=> 1-Acyl-sn-glycerol 3-phosphate + Acyl-CoA (R02241, EC 2.3.1.51). Catalysed by 1-acyl-sn-glycerol-3-phosphate acyltransferase: BTH_I0582, BTH_I1467.
* (S)-1-Pyrroline-5-carboxylate <=> L-Proline. L-Proline + NAD+ <=> (S)-1-Pyrroline-5-carboxylate + NADH + H+ (R01248, EC 1.5.1.2). Catalysed by pyrroline-5-carboxylate reductase: proC.
* Prephenate <=> L-Arogenate. Oxaloacetate + L-Arogenate <=> L-Aspartate + Prephenate (R01731, EC 2.6.1.57). Catalysed by aromatic-amino-acid transaminase: BTH_II1593, BTH_II2037, BTH_II2280.
* alpha-D-Glucose 6-phosphate <=> D-Glucose 1-phosphate. D-Glucose 1-phosphate <=> alpha-D-Glucose 6-phosphate (R00959, EC 5.4.2.2). Catalysed by phosphomannomutase / phosphoglucomutase: BTH_I1489.
* Benzaldehyde <=> Benzoate. Benzaldehyde + NAD+ + H2O <=> Benzoate + NADH + H+ (R01419, EC 1.2.1.28). Catalysed by benzaldehyde dehydrogenase (NAD): BTH_I0706.
* L-Ornithine <=> D-Ornithine (R00672, EC 5.1.1.10). Catalysed by amino-acid racemase: BTH_II1157.
* L-Arogenate <=> L-Phenylalanine. L-Arogenate <=> L-Phenylalanine + H2O + CO2 (R00691, EC 4.2.1.51, 4.2.1.91). Catalysed by cyclohexadienyl dehydratase: BTH_I3305; chorismate mutase / prephenate dehydratase: BTH_I1635.
* Sphingosine 1-phosphate <=> Ethanolamine phosphate. Sphingosine 1-phosphate <=> Ethanolamine phosphate + Hexadecenal (R06516, EC 4.1.2.27). Catalysed by sphinganine-1-phosphate aldolase: BTH_II0309, BTH_II0311.
* Nitrate <=> Nitrite. Nitrate + Hydroquinone <=> Nitrite + Quinone + H2O (R09497, EC 1.7.5.1). Catalysed by nitrate reductase / nitrite oxidoreductase, alpha subunit: BTH_I1854, BTH_II1249; nitrate reductase / nitrite oxidoreductase, beta subunit: narH-1, narH-2; nitrate reductase gamma subunit: narI-1, narI-2.
* Thiosulfate <=> Tetrathionate. 2 Thiosulfate + 2 Ferricytochrome c <=> Tetrathionate + 2 Ferrocytochrome c (R00029, EC 1.8.2.2). Catalysed by thiosulfate dehydrogenase: BTH_II0652.
* UDP-N-acetyl-alpha-D-glucosamine <=> UDP-N-acetyl-D-mannosamine (R00420, EC 5.1.3.14). Catalysed by UDP-N-acetylglucosamine 2-epimerase (non-hydrolysing): wecB (BTH_II0340).
* Hexadecanoic acid <=> Palmitoyl-CoA. ATP + Hexadecanoic acid + CoA <=> AMP + Palmitoyl-CoA + Diphosphate (R01280, EC 6.2.1.3). Catalysed by long-chain-fatty-acid---CoA ligase: BTH_I0727, BTH_I1106, BTH_I2529, BTH_II0284, BTH_II1797.
* Ubiquinone + NADH + H+ => Ubiquinol + NAD+. Ubiquinone + NADH + H+ + 4 H+ <=> Ubiquinol + NAD+ + 4 H+ (R11945, EC 7.1.1.2). Catalysed by NADH-quinone oxidoreductase subunit A: BTH_I1061; NADH-quinone oxidoreductase subunit B: BTH_I1062; NADH-quinone oxidoreductase subunit C: BTH_I1063; NADH-quinone oxidoreductase subunit D: nuoD (BTH_I1064); NADH-quinone oxidoreductase subunit E: BTH_I1065; NADH-quinone oxidoreductase subunit F: nuoF (BTH_I1066); NADH-quinone oxidoreductase subunit G: BTH_I1067; NADH-quinone oxidoreductase subunit H: BTH_I1068; NADH-quinone oxidoreductase subunit I: BTH_I1069; NADH-quinone oxidoreductase subunit J: BTH_I1070; NADH-quinone oxidoreductase subunit K: BTH_I1071; NADH-quinone oxidoreductase subunit L: BTH_I1072; NADH-quinone oxidoreductase subunit M: BTH_I1073; NADH-quinone oxidoreductase subunit N: BTH_I1074.
* D-Ribose 5-phosphate <=> 5-Phospho-alpha-D-ribose 1-diphosphate. ATP + D-Ribose 5-phosphate <=> AMP + 5-Phospho-alpha-D-ribose 1-diphosphate (R01049, EC 2.7.6.1). Catalysed by ribose-phosphate pyrophosphokinase: BTH_I0474, BTH_II0918.
* 2-Oxoadipate <=> Glutaryl-CoA. 2-Oxoadipate + CoA + NAD+ <=> Glutaryl-CoA + CO2 + NADH + H+ (R01933, EC 1.2.1.-). Catalysed by dihydrolipoyl dehydrogenase: BTH_I1866, lpdA-1, lpdA-2; 2-oxoglutarate dehydrogenase E2 component (dihydrolipoamide succinyltransferase): sucB.
* 3-Dehydroshikimate <=> 3,4-Dihydroxybenzoate. 3-Dehydroshikimate <=> 3,4-Dihydroxybenzoate + H2O (R01627, EC 4.2.1.118). Catalysed by 3-dehydroshikimate dehydratase: BTH_II2059.
* Malonyl-[acyl-carrier protein] + Hexadecanoyl-[acp] <=> 3-Oxostearoyl-[acp]. Hexadecanoyl-[acp] + Malonyl-[acyl-carrier protein] <=> 3-Oxostearoyl-[acp] + Acyl-carrier protein + CO2 (R07762, EC 2.3.1.179). Catalysed by 3-oxoacyl-[acyl-carrier-protein] synthase II: BTH_I1721.
* 3-Oxostearoyl-[acp] <=> (3R)-3-Hydroxyoctadecanoyl-[acyl-carrier protein]. 3-Oxostearoyl-[acp] + NADPH + H+ <=> (3R)-3-Hydroxyoctadecanoyl-[acyl-carrier protein] + NADP+ (R07763, EC 1.1.1.100). Catalysed by 3-oxoacyl-[acyl-carrier protein] reductase: BTH_I0876, BTH_I1017, fabG, BTH_II0319, BTH_II1155, BTH_II1539.
* (3R)-3-Hydroxyoctadecanoyl-[acyl-carrier protein] <=> (2E)-Octadecenoyl-[acp]. (3R)-3-Hydroxyoctadecanoyl-[acyl-carrier protein] <=> (2E)-Octadecenoyl-[acp] + H2O (R07764, EC 2.3.1.-, 4.2.1.-). Catalysed by 3-hydroxyacyl-[acyl-carrier-protein] dehydratase: fabZ.
* (2E)-Octadecenoyl-[acp] <=> Octadecanoyl-[acyl-carrier protein]. (2E)-Octadecenoyl-[acp] + NADH + H+ <=> Octadecanoyl-[acyl-carrier protein] + NAD+ (R07765, EC 1.3.1.9). Catalysed by enoyl-[acyl-carrier protein] reductase I: BTH_I1977, BTH_II1698.
* Retinol <=> Retinal. Retinol + NAD+ <=> Retinal + NADH + H+ (R02124, EC 1.1.1.1). Catalysed by S-(hydroxymethyl)glutathione dehydrogenase / alcohol dehydrogenase: BTH_I0686; alcohol dehydrogenase, propanol-preferring: BTH_II0428, BTH_II0459.
* CoA <=> Acyl-carrier protein. CoA + Apo-[acyl-carrier protein] <=> Adenosine 3',5'-bisphosphate + Acyl-carrier protein (R01625, EC 2.7.8.7, 2.7.8.-). Catalysed by holo-[acyl-carrier protein] synthase: BTH_I1734; 4'-phosphopantetheinyl transferase: BTH_I1819, BTH_II1676, BTH_II2296.
* Acetoacetyl-CoA <=> Acetoacetate. Succinyl-CoA + Acetoacetate <=> Succinate + Acetoacetyl-CoA (R00410, EC 2.8.3.5). Catalysed by 3-oxoacid CoA-transferase subunit A: BTH_I2608; 3-oxoacid CoA-transferase subunit B: BTH_I2607.
* Acetoacetyl-CoA <=> (S)-3-Hydroxybutanoyl-CoA. (S)-3-Hydroxybutanoyl-CoA + NADP+ <=> Acetoacetyl-CoA + NADPH + H+ (R01976, EC 1.1.1.157). Catalysed by 3-hydroxybutyryl-CoA dehydrogenase: BTH_II0337.
* (S)-3-Hydroxybutanoyl-CoA <=> (R)-3-Hydroxybutanoyl-CoA (R03276, EC 5.1.2.3). Catalysed by 3-hydroxyacyl-CoA dehydrogenase / enoyl-CoA hydratase / 3-hydroxybutyryl-CoA epimerase: BTH_I0062.
* (R)-3-Hydroxybutanoyl-CoA <=> Poly-beta-hydroxybutyrate. n (R)-3-Hydroxybutanoyl-CoA <=> Poly-beta-hydroxybutyrate + n CoA (R04254, EC 2.3.1.304). Catalysed by poly[(R)-3-hydroxyalkanoate] polymerase subunit PhaC: BTH_I2255, BTH_II0418.
* Poly-beta-hydroxybutyrate <=> (R)-3-((R)-3-Hydroxybutanoyloxy)butanoate. Poly-beta-hydroxybutyrate + H2O <=> Poly[(R)-3-hydroxybutanoate]x + (R)-3-((R)-3-Hydroxybutanoyloxy)butanoate (R05118, EC 3.1.1.75). Catalysed by poly(3-hydroxybutyrate) depolymerase: BTH_I0973, BTH_I2713.
* (R)-3-((R)-3-Hydroxybutanoyloxy)butanoate <=> (R)-3-Hydroxybutanoate. (R)-3-((R)-3-Hydroxybutanoyloxy)butanoate + H2O <=> 2 (R)-3-Hydroxybutanoate (R00048, EC 3.1.1.22). Catalysed by hydroxybutyrate-dimer hydrolase: BTH_I1420.
* Crotonoyl-CoA <=> Butanoyl-CoA. Butanoyl-CoA + NAD+ <=> Crotonoyl-CoA + NADH + H+ (R01171, EC 1.3.1.44). Catalysed by enoyl-[acyl-carrier protein] reductase / trans-2-enoyl-CoA reductase (NAD+): BTH_I2672.
* 3-Oxopropanoate <=> beta-Alanine. L-Alanine + 3-Oxopropanoate <=> Pyruvate + beta-Alanine (R00907, EC 2.6.1.18). Catalysed by beta-alanine--pyruvate transaminase: BTH_I1505, BTH_II1658.
* 3-Oxopropanoate <=> beta-Alanine. beta-Alanine + 2-Oxoglutarate <=> 3-Oxopropanoate + L-Glutamate (R00908, EC 2.6.1.19). Catalysed by 4-aminobutyrate aminotransferase: gabT.
* Propanoyl-CoA <=> Propanoyl phosphate. Propanoyl-CoA + Orthophosphate <=> Propanoyl phosphate + CoA (R00921, EC 2.3.1.8). Catalysed by phosphate acetyltransferase: BTH_II0417.
* Propanoyl-CoA <=> 2-Methylacetoacetyl-CoA. Propanoyl-CoA + Acetyl-CoA <=> CoA + 2-Methylacetoacetyl-CoA (R00927, EC 2.3.1.16). Catalysed by acetyl-CoA acyltransferase: BTH_I2144, BTH_I0566.
* Propanoyl-CoA <=> Enzyme N6-(S-propyldihydrolipoyl)lysine. Propanoyl-CoA + Enzyme N6-(dihydrolipoyl)lysine <=> CoA + Enzyme N6-(S-propyldihydrolipoyl)lysine (R10998, EC 2.3.1.168). Catalysed by 2-oxoisovalerate dehydrogenase E2 component (dihydrolipoyl transacylase): BTH_II0239, BTH_II2302.
* 2,5-Dichloro-4-oxohex-2-enedioate <=> 2,5-Dichloro-carboxymethylenebut-2-en-4-olide. 2,5-Dichloro-carboxymethylenebut-2-en-4-olide + H2O <=> 2,5-Dichloro-4-oxohex-2-enedioate (R06835, EC 3.1.1.45). Catalysed by carboxymethylenebutenolidase: BTH_II0609.
* L-Glutamate <=> L-Glutamine. L-Glutamine + H2O <=> L-Glutamate + Ammonia (R00256, EC 3.5.1.2, 6.3.5.5). Catalysed by glutaminase: BTH_II1788; carbamoyl-phosphate synthase large subunit: carB; carbamoyl-phosphate synthase small subunit: carA.
* L-Glutamate <=> D-Glutamate (R00260, EC 5.1.1.3). Catalysed by glutamate racemase: murI (BTH_II2022).
* 2-Oxoglutarate <=> L-Glutamate. 2 L-Glutamate + NADP+ <=> L-Glutamine + 2-Oxoglutarate + NADPH + H+ (R00114, EC 1.4.1.13). Catalysed by glutamate synthase (NADPH) large chain: BTH_I3014; glutamate synthase (NADPH) small chain: BTH_I3013.
* L-Glutamate <=> (S)-1-Pyrroline-5-carboxylate. (S)-1-Pyrroline-5-carboxylate + NAD+ + 2 H2O <=> L-Glutamate + NADH + H+ (R00707, EC 1.2.1.88). Catalysed by RHH-type transcriptional regulator, proline utilization regulon repressor / proline dehydrogenase / delta 1-pyrroline-5-carboxylate dehydrogenase: BTH_I3301.
* 2-Oxoglutarate <=> L-Glutamate. L-Glutamate + NAD+ + H2O <=> 2-Oxoglutarate + Ammonia + NADH + H+ (R00243, EC 1.4.1.3). Catalysed by glutamate dehydrogenase (NAD(P)+): BTH_I1224.
* Glyoxylate <=> 2-Hydroxy-3-oxopropanoate. 2 Glyoxylate <=> 2-Hydroxy-3-oxopropanoate + CO2 (R00013, EC 4.1.1.47). Catalysed by tartronate-semialdehyde synthase: gcl (BTH_I2173).
* 2-Hydroxy-3-oxopropanoate <=> 2-Dehydro-3-deoxy-D-glucarate. 2-Hydroxy-3-oxopropanoate + Pyruvate <=> 2-Dehydro-3-deoxy-D-glucarate (R03277, EC 4.1.2.20). Catalysed by 2-dehydro-3-deoxyglucarate aldolase: BTH_I0140.
* Glyoxylate <=> Glycolate. Glycolate + NADP+ <=> Glyoxylate + NADPH + H+ (R00465, EC 1.1.1.79). Catalysed by glyoxylate/hydroxypyruvate/2-ketogluconate reductase: BTH_I1700, tkrA; glyoxylate/hydroxypyruvate reductase: BTH_I0314.
* L-erythro-4-Hydroxyglutamate <=> L-1-Pyrroline-3-hydroxy-5-carboxylate. L-1-Pyrroline-3-hydroxy-5-carboxylate + NAD+ + 2 H2O <=> L-erythro-4-Hydroxyglutamate + NADH + H+ (R04444, EC 1.2.1.88). Catalysed by RHH-type transcriptional regulator, proline utilization regulon repressor / proline dehydrogenase / delta 1-pyrroline-5-carboxylate dehydrogenase: BTH_I3301.
* L-erythro-4-Hydroxyglutamate <=> L-1-Pyrroline-3-hydroxy-5-carboxylate. L-1-Pyrroline-3-hydroxy-5-carboxylate + NADP+ + 2 H2O <=> L-erythro-4-Hydroxyglutamate + NADPH + H+ (R04445, EC 1.2.1.88). Catalysed by RHH-type transcriptional regulator, proline utilization regulon repressor / proline dehydrogenase / delta 1-pyrroline-5-carboxylate dehydrogenase: BTH_I3301.
* L-erythro-4-Hydroxyglutamate <=> L-4-Hydroxyglutamate semialdehyde. L-erythro-4-Hydroxyglutamate + NADH + H+ <=> L-4-Hydroxyglutamate semialdehyde + NAD+ + H2O (R05051, EC 1.2.1.88). Catalysed by RHH-type transcriptional regulator, proline utilization regulon repressor / proline dehydrogenase / delta 1-pyrroline-5-carboxylate dehydrogenase: BTH_I3301.
* (4R)-4-Hydroxy-2-oxoglutarate <=> L-erythro-4-Hydroxyglutamate. D-Aspartate + (4R)-4-Hydroxy-2-oxoglutarate <=> Oxaloacetate + L-erythro-4-Hydroxyglutamate (R05053, EC 2.6.1.21). Catalysed by D-alanine transaminase: BTH_I0381.
* Glyoxylate <=> Glycolate. Glycolate + Acceptor <=> Glyoxylate + Reduced acceptor (R00476, EC 1.1.99.14). Catalysed by glycolate dehydrogenase FAD-linked subunit: BTH_I1291; glycolate dehydrogenase FAD-binding subunit: BTH_I1290; glycolate dehydrogenase iron-sulfur subunit: BTH_I1289.
* Pyridoxine <=> Pyridoxine phosphate. ATP + Pyridoxine <=> ADP + Pyridoxine phosphate (R01909, EC 2.7.1.35). Catalysed by pyridoxine kinase: BTH_I1763.
* Pyridoxine <=> Pyridoxine phosphate. Pyridoxine + Orthophosphate <=> Pyridoxine phosphate + H2O (R01911, EC 3.1.3.74). Catalysed by sugar-phosphatase / pyridoxal phosphatase: BTH_I3191.
* Hydroxypyruvate <=> 2-Hydroxy-3-oxopropanoate (R01394, EC 5.3.1.22). Catalysed by hydroxypyruvate isomerase: hyi (BTH_I2172).
* Glycine <=> L-2-Amino-3-oxobutanoic acid. Acetyl-CoA + Glycine <=> CoA + L-2-Amino-3-oxobutanoic acid (R00371, EC 2.3.1.29). Catalysed by glycine C-acetyltransferase: kbl (BTH_II0005).
* Glycine <=> L-Threonine. L-Threonine <=> Glycine + Acetaldehyde (R00751, EC 4.1.2.48). Catalysed by threonine aldolase: BTH_II2147.
* L-Threonine <=> L-2-Amino-3-oxobutanoic acid. L-Threonine + NAD+ <=> L-2-Amino-3-oxobutanoic acid + NADH + H+ (R01465, EC 1.1.1.103). Catalysed by threonine 3-dehydrogenase: tdh (BTH_II0006).
* Ammonia <=> Carbamoyl phosphate. ATP + Ammonia + HCO3- <=> ADP + Carbamoyl phosphate + H2O (R00150, EC 2.7.2.2). Catalysed by carbamate kinase: arcC (BTH_I2386).
* Pyruvate <=> (S)-Lactate. (S)-Lactate + 2 Ferricytochrome c <=> Pyruvate + 2 Ferrocytochrome c + 2 H+ (R00196, EC 1.1.2.3). Catalysed by L-lactate dehydrogenase (cytochrome): BTH_II0240, BTH_II0813.
* Acetate <=> Acetyl adenylate. ATP + Acetate <=> Diphosphate + Acetyl adenylate (R00316, EC 6.2.1.1). Catalysed by acetyl-CoA synthetase: BTH_I2753, BTH_II0927, BTH_II1802, acsA.
* Acetyl adenylate <=> Acetyl-CoA. Acetyl adenylate + CoA <=> AMP + Acetyl-CoA (R00236, EC 6.2.1.1). Catalysed by acetyl-CoA synthetase: BTH_I2753, BTH_II0927, BTH_II1802, acsA.
* Acetaldehyde <=> Acetate. Acetaldehyde + NAD+ + H2O <=> Acetate + NADH + H+ (R00710, EC 1.2.1.3). Catalysed by aldehyde dehydrogenase (NAD+): BTH_I0877, BTH_I2271.
* Acetaldehyde <=> Acetate. Acetaldehyde + NADP+ + H2O <=> Acetate + NADPH + H+ (R00711, EC 1.2.1.-). Catalysed by aldehyde dehydrogenase: BTH_I3247.
* Phosphonoacetaldehyde <=> Phosphonoacetate. Phosphonoacetaldehyde + NAD+ + H2O <=> Phosphonoacetate + NADH + H+ (R04251, EC 1.2.1.-). Catalysed by phosphonoacetaldehyde dehydrogenase: BTH_II2049.
* Phosphonoacetate <=> Acetate. Phosphonoacetate + H2O <=> Acetate + Orthophosphate (R00318, EC 3.11.1.2). Catalysed by phosphonoacetate hydrolase: phnA-2 (BTH_II2050).
* Pyruvate <=> (R)-Lactate. (R)-Lactate + 2 Ferricytochrome c <=> Pyruvate + 2 Ferrocytochrome c + 2 H+ (R00197, EC 1.1.2.4). Catalysed by D-lactate dehydrogenase (cytochrome): BTH_I1292.
* Acetyl phosphate <=> Acetate. Acetyl phosphate + H2O <=> Acetate + Orthophosphate (R00317, EC 3.6.1.7). Catalysed by acylphosphatase: BTH_II2240.
* Pyruvate <=> Acetyl-CoA. Pyruvate + CoA + NAD+ <=> Acetyl-CoA + CO2 + NADH + H+ (R00209, EC 1.2.1.104). Catalysed by pyruvate dehydrogenase E1 component subunit alpha: BTH_II0928; pyruvate dehydrogenase E1 component subunit beta: BTH_II0929; pyruvate dehydrogenase E1 component: BTH_I1864, BTH_II0670; dihydrolipoyl dehydrogenase: BTH_I1866, lpdA-1, lpdA-2; pyruvate dehydrogenase E2 component (dihydrolipoyllysine-residue acetyltransferase): aceF (BTH_I1865), BTH_II0930.
* Pyruvate <=> (R)-Lactate. (R)-Lactate + NAD+ <=> Pyruvate + NADH + H+ (R00704, EC 1.1.1.28). Catalysed by D-lactate dehydrogenase: BTH_I1402.
* Pyruvate <=> L-Cysteine. L-Cysteine + H2O <=> Hydrogen sulfide + Pyruvate + Ammonia (R00782, EC 4.4.1.13). Catalysed by cysteine-S-conjugate beta-lyase: metC.
* L-Cystine <=> Thiocysteine. L-Cystine + H2O <=> Pyruvate + Ammonia + Thiocysteine (R02408, EC 4.4.1.13). Catalysed by cysteine-S-conjugate beta-lyase: metC.
* Pyruvate <=> D-Alanine. D-Alanine + 2-Oxoglutarate <=> Pyruvate + D-Glutamate (R01148, EC 2.6.1.21). Catalysed by D-alanine transaminase: BTH_I0381.
* D-Alanine <=> D-Alanyl-D-alanine. ATP + 2 D-Alanine <=> ADP + Orthophosphate + D-Alanyl-D-alanine (R01150, EC 6.3.2.4). Catalysed by D-alanine-D-alanine ligase: BTH_I1120.
* Pyruvate <=> D-Alanine. D-Amino acid + Pyruvate <=> 2-Oxo acid + D-Alanine (R01344, EC 2.6.1.21). Catalysed by D-alanine transaminase: BTH_I0381.
* Pyruvate <=> Mercaptopyruvate. Mercaptopyruvate + Thioredoxin <=> Hydrogen sulfide + Pyruvate + Thioredoxin disulfide (R03105, EC 2.8.1.2). Catalysed by thiosulfate/3-mercaptopyruvate sulfurtransferase: BTH_II0610.
* L-Cysteine <=> D-Cysteine (R00903, EC 5.1.1.10). Catalysed by amino-acid racemase: BTH_II1157.
* D-Cysteine <=> Pyruvate. D-Cysteine + H2O <=> Hydrogen sulfide + Ammonia + Pyruvate (R01874, EC 4.4.1.15). Catalysed by D-cysteine desulfhydrase: BTH_II1216.
* L-Cysteine + [Enzyme]-cysteine <=> [Enzyme]-S-sulfanylcysteine. [Enzyme]-cysteine + L-Cysteine <=> [Enzyme]-S-sulfanylcysteine + L-Alanine (R07460, EC 2.8.1.7). Catalysed by cysteine desulfurase: iscS (BTH_I1875).
* Phosphoenolpyruvate <=> Pyruvate. Nucleoside triphosphate + Pyruvate <=> NDP + Phosphoenolpyruvate (R02320, EC 2.7.1.40). Catalysed by pyruvate kinase: pyk-1, pyk-2.
* Oxaloacetate <=> L-Aspartate. L-Aspartate + H2O + Oxygen <=> Oxaloacetate + Ammonia + Hydrogen peroxide (R00357, EC 1.4.3.16). Catalysed by L-aspartate oxidase: nadB.
* 2-Oxoglutarate <=> Succinyl-CoA. 2-Oxoglutarate + CoA + NAD+ <=> Succinyl-CoA + CO2 + NADH + H+ (R08549, EC 1.2.1.105). Catalysed by 2-oxoglutarate dehydrogenase E1 component: sucA; dihydrolipoyl dehydrogenase: BTH_I1866, lpdA-1, lpdA-2; 2-oxoglutarate dehydrogenase E2 component (dihydrolipoamide succinyltransferase): sucB.
* D-Glutamate <=> D-Glutamine. D-Glutamine + H2O <=> D-Glutamate + Ammonia (R01579, EC 3.5.1.2). Catalysed by glutaminase: BTH_II1788.
* L-Glutamine <=> D-Glutamine (R00579, EC 5.1.1.10). Catalysed by amino-acid racemase: BTH_II1157.
* trans,trans-Farnesyl diphosphate <=> Squalene. 2 trans,trans-Farnesyl diphosphate + NADPH + H+ <=> Squalene + 2 Diphosphate + NADP+ (R06223, EC 2.5.1.21). Catalysed by farnesyl-diphosphate farnesyltransferase: BTH_II2156.
* Long-chain acyl-[acyl-carrier protein] <=> 5'-Methylthioadenosine. Acyl-[acyl-carrier protein] + S-Adenosyl-L-methionine <=> Acyl-carrier protein + 5'-Methylthioadenosine + N-Acyl-L-homoserine lactone (R08940, EC 2.3.1.184). Catalysed by acyl homoserine lactone synthase: BTH_II1227, BTH_II1512; acyl homoserine lactone synthase: BTH_II0804.
* Succinate semialdehyde <=> 2,4-Dihydroxyhept-2-enedioate. Succinate semialdehyde + Pyruvate <=> 2,4-Dihydroxyhept-2-enedioate (R01647, EC 4.1.2.52). Catalysed by 4-hydroxy-2-oxoheptanedioate aldolase: hpaI (BTH_II1729).
* 4-Hydroxybutanoic acid <=> Succinate semialdehyde. 4-Hydroxybutanoic acid + NAD+ <=> Succinate semialdehyde + NADH + H+ (R01644, EC 1.1.1.61). Catalysed by 4-hydroxybutyrate dehydrogenase: BTH_I2655.
* 2-Methylpropanoyl-CoA <=> 2-Methylprop-2-enoyl-CoA. 2-Methylpropanoyl-CoA + Acceptor <=> 2-Methylprop-2-enoyl-CoA + Reduced acceptor (R02661, EC 1.3.8.7). Catalysed by acyl-CoA dehydrogenase: BTH_I0531, BTH_I1083, BTH_I2362, BTH_II0292, BTH_II0305, BTH_II0520.
* 2-Methylprop-2-enoyl-CoA <=> (S)-3-Hydroxyisobutyryl-CoA. 2-Methylprop-2-enoyl-CoA + H2O <=> (S)-3-Hydroxyisobutyryl-CoA (R04224, EC 4.2.1.17). Catalysed by enoyl-CoA hydratase: BTH_I2899; 3-hydroxyacyl-CoA dehydrogenase / enoyl-CoA hydratase / 3-hydroxybutyryl-CoA epimerase: BTH_I0062.
* (S)-3-Hydroxyisobutyrate <=> (S)-Methylmalonate semialdehyde. (S)-3-Hydroxyisobutyrate + NAD+ <=> (S)-Methylmalonate semialdehyde + NADH + H+ (R05066, EC 1.1.1.31). Catalysed by 3-hydroxyisobutyrate dehydrogenase: mmsB (BTH_II1800), BTH_II2294.
* (S)-Methylmalonate semialdehyde <=> Propanoyl-CoA. (S)-Methylmalonate semialdehyde + CoA + NAD+ <=> Propanoyl-CoA + CO2 + NADH + H+ (R00935, EC 1.2.1.27). Catalysed by malonate-semialdehyde dehydrogenase (acetylating) / methylmalonate-semialdehyde dehydrogenase: mmsA-1, mmsA-2, mmsA-3.
* (S)-Methylmalonate semialdehyde <=> Methylmalonate. (S)-Methylmalonate semialdehyde + NAD+ + H2O <=> Methylmalonate + NADH + H+ (R03869, EC 1.2.1.3). Catalysed by aldehyde dehydrogenase (NAD+): BTH_I0877, BTH_I2271.
* (S)-Methylmalonate semialdehyde <=> L-3-Aminoisobutanoate. L-Alanine + (S)-Methylmalonate semialdehyde <=> Pyruvate + L-3-Aminoisobutanoate (R04187, EC 2.6.1.18). Catalysed by beta-alanine--pyruvate transaminase: BTH_I1505, BTH_II1658.
* 2-Methylpropanoyl-CoA <=> [Dihydrolipoyllysine-residue (2-methylpropanoyl)transferase] S-(2-methylpropanoyl)dihydrolipoyllysine. 2-Methylpropanoyl-CoA + Enzyme N6-(dihydrolipoyl)lysine <=> CoA + [Dihydrolipoyllysine-residue (2-methylpropanoyl)transferase] S-(2-methylpropanoyl)dihydrolipoyllysine (R02662, EC 2.3.1.168). Catalysed by 2-oxoisovalerate dehydrogenase E2 component (dihydrolipoyl transacylase): BTH_II0239, BTH_II2302.
* D-Phenylalanine <=> Phenylpyruvate. D-Phenylalanine + H2O + Quinone <=> Phenylpyruvate + Ammonia + Hydroquinone (R01374, EC 1.4.5.1). Catalysed by D-amino-acid dehydrogenase: BTH_I1656, BTH_II0223.
* Phenylpyruvate <=> 2-Hydroxyphenylacetate. Phenylpyruvate + Oxygen <=> 2-Hydroxyphenylacetate + CO2 (R01372, EC 1.13.11.27). Catalysed by 4-hydroxyphenylpyruvate dioxygenase: hppD, BTH_II1222.
* D-Phenylalanine <=> Phenylpyruvate. D-Phenylalanine + 2-Oxoglutarate <=> Phenylpyruvate + D-Glutamate (R01582, EC 2.6.1.21). Catalysed by D-alanine transaminase: BTH_I0381.
* 2-Phenylacetamide <=> Phenylacetic acid. 2-Phenylacetamide + H2O <=> Phenylacetic acid + Ammonia (R02540, EC 3.5.1.4). Catalysed by amidase: BTH_I1032, BTH_I3161, BTH_II0320, BTH_II0721, BTH_II1476, BTH_II1486, BTH_II2331.
* Phenylacetic acid <=> Phenylacetaldehyde. Phenylacetaldehyde + NAD+ + H2O <=> Phenylacetic acid + NADH + H+ (R02536, EC 1.2.1.39). Catalysed by phenylacetaldehyde dehydrogenase: BTH_I0050, pad (BTH_II0330), BTH_II1537.
* 3-Fumarylpyruvate <=> Fumarate + Pyruvate. 3-Fumarylpyruvate + H2O <=> Fumarate + Pyruvate (R01085, EC 3.7.1.20). Catalysed by fumarylpyruvate hydrolase: BTH_II1389.
* L-Phenylalanine <=> 2-Phenylacetamide. L-Phenylalanine + Oxygen <=> 2-Phenylacetamide + CO2 (R00698, EC 1.11.1.21). Catalysed by catalase-peroxidase: katG (BTH_I1282).
* L-Phenylalanine <=> L-Tyrosine. Tetrahydrobiopterin + L-Phenylalanine + Oxygen <=> Dihydrobiopterin + L-Tyrosine + H2O (R01795, EC 1.14.16.1). Catalysed by phenylalanine-4-hydroxylase: phhA (BTH_I3337).
* L-Tyrosine + 3,4-Dihydroxy-L-phenylalanine <=> Dopaquinone. 3,4-Dihydroxy-L-phenylalanine + L-Tyrosine + Oxygen <=> Dopaquinone + 3,4-Dihydroxy-L-phenylalanine + H2O (R02078, EC 1.14.18.1). Catalysed by tyrosinase: BTH_II0649.
* 4-Hydroxyphenylacetaldehyde <=> 4-Hydroxyphenylacetate. 4-Hydroxyphenylacetaldehyde + NAD+ + H2O <=> 4-Hydroxyphenylacetate + NADH + H+ (R02695, EC 1.2.1.39). Catalysed by phenylacetaldehyde dehydrogenase: BTH_I0050, pad, BTH_II1537.
* 4-Hydroxyphenylacetate <=> 3,4-Dihydroxyphenylacetate. 4-Hydroxyphenylacetate + Oxygen + NADH + H+ <=> 3,4-Dihydroxyphenylacetate + NAD+ + H2O (R02698, EC 1.14.14.9). Catalysed by flavin reductase (NADH): hpaC.
* Mandelonitrile <=> Prunasin. Prunasin + H2O <=> Mandelonitrile + D-Glucose (R02558, EC 3.2.1.21). Catalysed by beta-glucosidase: bglB (BTH_II0723).
* Prunasin <=> Amygdalin. Prunasin + D-Glucose <=> Amygdalin + H2O (R02985, EC 3.2.1.21). Catalysed by beta-glucosidase: bglB.
* Quercetin <=> Isoquercitrin. Isoquercitrin + H2O <=> Quercetin + beta-D-Glucose (R13065, EC 3.2.1.21). Catalysed by beta-glucosidase: bglB.
* Ferulate <=> Feruloyl-CoA. Ferulate + CoA + ATP <=> Feruloyl-CoA + Products of ATP breakdown (R05744, EC 6.2.1.34). Catalysed by trans-feruloyl-CoA synthase: BTH_I3299.
* 4-Coumaryl alcohol <=> p-Hydroxyphenyl lignin (R04007, EC 1.11.1.21). Catalysed by catalase-peroxidase: katG.
* Coniferyl alcohol <=> Guaiacyl lignin (R02596, EC 1.11.1.21). Catalysed by catalase-peroxidase: katG.
* Sinapyl alcohol <=> Syringyl lignin (R03919, EC 1.11.1.21). Catalysed by catalase-peroxidase: katG.
* Itaconate <=> Itaconyl-CoA. ATP + Itaconate + CoA <=> ADP + Orthophosphate + Itaconyl-CoA (R02404, EC 6.2.1.5). Catalysed by succinyl-CoA synthetase alpha subunit: BTH_I0647; succinyl-CoA synthetase beta subunit: BTH_I0646.
* Glycerone phosphate <=> Methylglyoxal. Glycerone phosphate <=> Methylglyoxal + Orthophosphate (R01016, EC 4.2.3.3). Catalysed by methylglyoxal synthase: mgsA (BTH_I1018).
* 2-Deoxy-5-keto-D-gluconic acid 6-phosphate <=> 2-Deoxy-5-keto-D-gluconic acid. 2-Deoxy-5-keto-D-gluconic acid + ATP <=> 2-Deoxy-5-keto-D-gluconic acid 6-phosphate + ADP (R05661, EC 2.7.1.92). Catalysed by 5-dehydro-2-deoxygluconokinase: BTH_I2647.
* D-Ribulose 5-phosphate <=> D-Ribulose. ATP + D-Ribulose <=> ADP + D-Ribulose 5-phosphate (R01526, EC 2.7.1.16). Catalysed by ribulokinase: BTH_I2431.
* GTP <=> Guanosine 3'-diphosphate 5'-triphosphate. ATP + GTP <=> AMP + Guanosine 3'-diphosphate 5'-triphosphate (R00429, EC 2.7.6.5). Catalysed by GTP pyrophosphokinase: BTH_I2597; GTP diphosphokinase / guanosine-3',5'-bis(diphosphate) 3'-diphosphatase: BTH_I1588.
* Guanosine 3'-diphosphate 5'-triphosphate <=> Guanosine 3',5'-bis(diphosphate). Guanosine 3'-diphosphate 5'-triphosphate + H2O <=> Guanosine 3',5'-bis(diphosphate) + Orthophosphate (R03409, EC 3.6.1.11, 3.6.1.40). Catalysed by exopolyphosphatase / guanosine-5'-triphosphate,3'-diphosphate pyrophosphatase: BTH_I2765.
* Guanosine 3',5'-bis(diphosphate) <=> GDP. Guanosine 3',5'-bis(diphosphate) + H2O <=> GDP + Diphosphate (R00336, EC 3.1.7.2). Catalysed by GTP diphosphokinase / guanosine-3',5'-bis(diphosphate) 3'-diphosphatase: BTH_I1588.
* GDP <=> GTP. GTP + Pyruvate <=> GDP + Phosphoenolpyruvate (R00430, EC 2.7.1.40). Catalysed by pyruvate kinase: pyk-1, pyk-2.
* Guanine <=> GMP. GMP + Diphosphate <=> Guanine + 5-Phospho-alpha-D-ribose 1-diphosphate (R01229, EC 2.4.2.8). Catalysed by hypoxanthine phosphoribosyltransferase: BTH_I1148.
* Xanthine <=> Xanthosine 5'-phosphate. Xanthosine 5'-phosphate + Diphosphate <=> Xanthine + 5-Phospho-alpha-D-ribose 1-diphosphate (R02142, EC 2.4.2.8). Catalysed by hypoxanthine phosphoribosyltransferase: BTH_I1148.
* Xanthosine 5'-phosphate <=> Xanthosine. Xanthosine 5'-phosphate + H2O <=> Xanthosine + Orthophosphate (R02719, EC 3.1.3.5). Catalysed by 5'/3'-nucleotidase: surE.
* dGTP <=> dGMP. dGTP + H2O <=> dGMP + Diphosphate (R01855, EC 3.6.1.-). Catalysed by XTP/dITP diphosphohydrolase: rdgB (BTH_I1583).
* dGTP <=> Deoxyguanosine. dGTP + H2O <=> Deoxyguanosine + Triphosphate (R01856, EC 3.1.5.1). Catalysed by dGTPase: BTH_I3022.
* Deoxyguanosine <=> dGMP. dGMP + H2O <=> Deoxyguanosine + Orthophosphate (R01968, EC 3.1.3.5). Catalysed by 5'/3'-nucleotidase: surE.
* GTP <=> dGTP. GTP + Formate <=> dGTP + CO2 + H2O (R11633, EC 1.1.98.6). Catalysed by ribonucleoside-triphosphate reductase (formate): BTH_I1809.
* Dihydrofolate <=> Folate. Dihydrofolate + NAD+ <=> Folate + NADH + H+ (R02235, EC 1.5.1.3). Catalysed by dihydrofolate reductase: BTH_I1674.
* Folate <=> Tetrahydrofolate. Tetrahydrofolate + 2 NAD+ <=> Folate + 2 NADH + 2 H+ (R00937, EC 1.5.1.3). Catalysed by dihydrofolate reductase: BTH_I1674.
* Tetrahydrofolate <=> 10-Formyltetrahydrofolate. 10-Formyltetrahydrofolate + H2O <=> Formate + Tetrahydrofolate (R00944, EC 3.5.1.10). Catalysed by formyltetrahydrofolate deformylase: purU-1 (BTH_I0496), purU-2 (BTH_II1857).
* Folinic acid <=> 5,10-Methenyltetrahydrofolate. ATP + Folinic acid + H+ <=> ADP + Orthophosphate + 5,10-Methenyltetrahydrofolate (R02301, EC 6.3.3.2). Catalysed by 5-formyltetrahydrofolate cyclo-ligase: BTH_I0232.
* Tetrahydrofolate <=> 10-Formyltetrahydrofolate. L-Methionyl-tRNA + 10-Formyltetrahydrofolate <=> Tetrahydrofolate + N-Formylmethionyl-tRNA (R03940, EC 2.1.2.9). Catalysed by methionyl-tRNA formyltransferase: fmt (BTH_I0129), fxbA (BTH_I2191).
* Tetrahydrofolate <=> 5,10-Methenyltetrahydrofolate. 5'-Phosphoribosylglycinamide + 5,10-Methenyltetrahydrofolate + H2O <=> 5'-Phosphoribosyl-N-formylglycinamide + Tetrahydrofolate (R04326, EC 2.1.2.2). Catalysed by phosphoribosylglycinamide formyltransferase 1: purN.

The pathway described above: Metabolic pathways - Burkholderia thailandensis E264
KEGG pathway bte01100
